Cardiolipin Biosynthesis CL(a-13:0/17:0/i-19:0/i-19:0) (SMP0224378)

Organism: Homo sapiens
Category: Metabolite Pathway / Metabolic

Summary:
Cardiolipin (CL) is an important component of the inner mitochondrial membrane where it constitutes about 20% of the total lipid composition. It is essential for the optimal function of numerous enzymes that are involved in mitochondrial energy metabolism (Wikipedia). Cardiolipin biosynthesis occurs mainly in the mitochondria, but there also exists an alternative synthesis route for CDP-diacylglycerol that takes place in the endoplasmic reticulum. This second route may supplement this pathway. All membrane-localized enzymes are coloured dark green in the image. First, dihydroxyacetone phosphate (or glycerone phosphate) from glycolysis is used by the cytosolic enzyme glycerol-3-phosphate dehydrogenase [NAD(+)] to synthesize sn-glycerol 3-phosphate. Second, the mitochondrial outer membrane enzyme glycerol-3-phosphate acyltransferase esterifies an acyl-group to the sn-1 position of sn-glycerol 3-phosphate to form 1-acyl-sn-glycerol 3-phosphate (lysophosphatidic acid or LPA). Third, the enzyme 1-acyl-sn-glycerol-3-phosphate acyltransferase converts LPA into phosphatidic acid (PA or 1,2-diacyl-sn-glycerol 3-phosphate) by esterifying an acyl-group to the sn-2 position of the glycerol backbone. PA is then transferred to the inner mitochondrial membrane to continue cardiolipin synthesis. Fourth, magnesium-dependent phosphatidate cytidylyltransferase catalyzes the conversion of PA into CDP-diacylglycerol. Fifth, CDP-diacylglycerol--glycerol-3-phosphate 3-phosphatidyltransferase synthesizes phosphatidylglycerophosphate (PGP). Sixth, phosphatidylglycerophosphatase and protein-tyrosine phosphatase dephosphorylates PGP to form phosphatidylglycerol (PG). Last, cardiolipin synthase catalyzes the synthesis of cardiolipin by transferring a phosphatidyl group from a second CDP-diacylglycerol to PG. It requires a divalent metal cation cofactor.

Reactions among these elements:
1. Dihydroxyacetone phosphate + NADH => Glycerol 3-phosphate + NAD; catalysed by Glycerol-3-phosphate dehydrogenase [NAD(+)], cytoplasmic (GPD1)
2. Anteisotridecanoyl-CoA + Glycerol 3-phosphate => Coenzyme A + LysoPA(a-13:0/0:0); catalysed by Glycerol-3-phosphate acyltransferase (GPAM)

Proteins:
Glycerol-3-phosphate dehydrogenase [NAD(+)], cytoplasmic (GPD1, P21695); 1-Acyl-sn-glycerol-3-phosphate acyltransferase epsilon (AGPAT5, Q9NUQ2); Phosphatidate cytidylyltransferase 2 (CDS2, O95674); CDP-diacylglycerol--glycerol-3-phosphate 3-phosphatidyltransferase, mitochondrial (PGS1, Q32NB8); Phosphatidylglycerophosphatase and protein-tyrosine phosphatase 1 (PTPMT1, Q8WUK0); Cardiolipin synthase (CRLS1, Q9UJA2); Glycerol-3-phosphate acyltransferase

Genes in the diagram:
GPAM

Metabolites:
Anteisotridecanoyl-CoA; CDP-DG(i-19:0/i-19:0); Coenzyme A; Cytidine monophosphate; Cytidine triphosphate; Dihydroxyacetone phosphate; Glycerol 3-phosphate; Heptadecanoyl-CoA; Hydrogen Ion; LysoPA(a-13:0/0:0); NAD; NADH; PG(16:0/16:0); Phosphate; Pyrophosphate; Water

References:
PMID 16678169, PMID 21173190, PMID 22409430, PMID 16460752, PMID 24549054, PMID 7772607, PMID 14702039, PMID 17974005